# Oxidative Phosphorylation (SMP0443078)

Organism: Parabacteroides sp. D13
Category: Metabolite Pathway / Metabolic
Propagated by homology from SMP0000936

## Description
The process of oxidative phosphorylation involves multiple interactions of ubiquinone with succinic acid, resulting in a fumaric acid and ubiquinol. Ubiquinone interacts with succinic acid through a succinate:quinone oxidoreductase resulting in a fumaric acid an ubiquinol. This enzyme has various cofactors, ferroheme b, 2FE-2S, FAD, and 3Fe-4S iron-sulfur cluster. Then 2 ubiquinol interact with oxygen and 4 hydrogen ion through a cytochrome bd-I terminal oxidase resulting in a 4 hydrogen ion transferred into the periplasmic space, 2 water returned into the cytoplasm and 2 ubiquinone, which stay in the inner membrane. The ubiquinone interacts with succinic acid through a succinate:quinone oxidoreductase resulting in a fumaric acid an ubiquinol. Then 2 ubiquinol interacts with oxygen and 4 hydrogen ion through a cytochrome bd-II terminal oxidase resulting in a 4 hydrogen ion transferred into the periplasmic space, 2 water returned into the cytoplasm and 2 ubiquinone, which stay in the inner membrane. The ubiquinone interacts with succinic acid through a succinate:quinone oxidoreductase resulting in a fumaric acid an ubiquinol. The 2 ubiquinol interact with oxygen and 8 hydrogen ion through a cytochrome bo terminal oxidase resulting in a 8 hydrogen ion transferred into the periplasmic space, 2 water returned into the cytoplasm and 2 ubiquinone, which stays in the inner membrane. The ubiquinone then interacts with 5 hydrogen ion through a NADH dependent ubiquinone oxidoreductase I resulting in NAD, hydrogen ion released into the periplasmic space and an ubiquinol. The ubiquinol is then processed reacting with oxygen, and 4 hydrogen through a ion cytochrome bd-I terminal oxidase resulting in 4 hydrogen ions released into the periplasmic space, 2 water molecules into the cytoplasm and 2 ubiquinones. The ubiquinone then interacts with 5 hydrogen ion through a NADH dependent ubiquinone oxidoreductase I resulting in NAD, hydrogen ion released into the periplasmic space and an ubiquinol. The 2 ubiquinol interact with oxygen and 8 hydrogen ion through a cytochrome bo terminal oxidase resulting in a 8 hydrogen ion transferred into the periplasmic space, 2 water returned into the cytoplasm and 2 ubiquinone, which stays in the inner membrane.